657317.3 (emmamglass/Bacterial_Pathogens_GENRE_Database): Citrate cycle (TCA cycle)
Organism: Agathobacter rectalis M104/1
6 reactions and 8 genes.
The model file names no subsystems; reactions are grouped by the subsystem or pathway that their identifiers have in BiGG, VMH, KEGG or MetaCyc, so a group may be only a fragment of its pathway.
Gene identifiers with a prefix, such as ere:EUBREC_1175, appear to be sequence matches in KEGG and can belong to other species.

- Oxaloacetate + H2O + Acetyl-CoA -> Citrate + CoA + H+ in the cytosol. Citrate Synthase (EC 2.3.3.1, 2.3.3.16, 2.3.3.3), encoded by ere:EUBREC_1175 or era:ERE_32270 or era:ERE_00480.
- Citrate <-> H2O + cis-Aconitate in the cytosol. Aconitate Hydratase (EC 4.2.1.3, 4.2.1.4), encoded by ere:EUBREC_0024 or hyf:DTO96_101282.
- cis-Aconitate + H2O <-> Isocitrate in the cytosol. Aconitate Hydratase, Cytoplasmic, Putative / Citrate Hydro-Lyase/Aconitase, Putative (EC 4.2.1.3), encoded by ere:EUBREC_0024 or hyf:DTO96_101282.
- NADP + Isocitrate <-> NADPH + H+ + Oxalosuccinate in the cytosol. Isocitrate:Nadp+ Oxidoreductase (EC 1.1.1.42), encoded by era:ERE_32290.
- Oxalosuccinate + H+ -> CO2 + 2-Oxoglutarate in the cytosol. IDH (ambiguous) (EC 1.1.1.42, 4.1.1.-), encoded by era:ERE_32290.
- L-Malate <-> Fumarate + H2O in the cytosol. Fumarate Hydratase (EC 4.2.1.2), encoded by ere:EUBREC_0007 or ere:EUBREC_0009.